One subsystem of AGORA2 Staphylococcus aureus M0663, a genome-scale metabolic model of Staphylococcus aureus M0663, version 2.01: 20 reactions and 17 genes.

- ATP + 2-deoxy-D-ribose => 2-deoxy-D-ribose 5-phosphate(2-) + ADP + proton in the cytosol. Deoxyribokinase (EC 2.7.1.15), encoded by B459_RS05055. Rhea 30874; KEGG R02750; MetaNetX MNXR97781.
- 2-deoxy-D-ribose 5-phosphate(2-) <=> Acetaldehyde + Glyceraldehyde 3-phosphate in the cytosol. 2-Deoxy-D-ribose-5-phosphate acetaldehyde-lyase (EC 4.1.2.4), encoded by B459_RS04415 or B459_RS06530. MetaNetX MNXR50871.
- Glyceraldehyde 3-phosphate + Sedoheptulose 7-phosphate <=> D-Erythrose 4-phosphate + D-Fructose 6-phosphate in the cytosol. Transaldolase (EC 2.2.1.2), encoded by 1213723.3.1719_41.peg. KEGG R01827; MetaNetX MNXR104715.
- Sedoheptulose 1,7-bisphosphate <=> Dihydroxyacetone phosphate + D-Erythrose 4-phosphate in the cytosol. Sedoheptulose 1,7-bisphosphate D-glyceraldehyde-3-phosphate-lyase (EC 4.1.2.13), encoded by B459_RS08815. MetaNetX MNXR2186.
- D-Erythrose 4-phosphate + D-xylulose 5-phosphate(2-) <=> D-Fructose 6-phosphate + Glyceraldehyde 3-phosphate in the cytosol. Transketolase (EC 2.2.1.1), encoded by 1213723.3.1240_42.peg. KEGG R01830; MetaNetX MNXR104869.
- alpha-D-Ribose 5-phosphate + D-xylulose 5-phosphate(2-) <=> Glyceraldehyde 3-phosphate + Sedoheptulose 7-phosphate in the cytosol. Transketolase (EC 2.2.1.1), encoded by 1213723.3.1240_42.peg. MetaNetX MNXR104868.
- ATP + Sedoheptulose 7-phosphate => ADP + proton + Sedoheptulose 1,7-bisphosphate in the cytosol. ATPSedoheptulose 7-phosphate 1-phosphotransferase (EC 2.7.1.11), encoded by B459_RS16005. MetaNetX MNXR4174.
- 2-Deoxy-D-ribose 1-phosphate <=> 2-deoxy-D-ribose 5-phosphate(2-) in the cytosol. 2-Deoxy-D-Ribose 1-Phosphate 1, 5-Phosphomutase Ec:5.4.2.7, encoded by B459_RS04420. MetaNetX MNXR4396.
- D-Glucose 6-phosphate + Nicotinamide adenine dinucleotide phosphate => 6-phospho-D-glucono-1,5-lactone + proton + Nicotinamide adenine dinucleotide phosphate - reduced in the cytosol. glucose 6-phosphate dehydrogenase, encoded by B459_RS15105.
- 6-phospho-D-glucono-1,5-lactone + Water => 6-Phospho-D-gluconate + proton in the cytosol. 6-Phosphogluconolactonase (EC 3.1.1.31), encoded by 1213723.3.1870_32.peg. Rhea 12559; KEGG R02035; MetaNetX MNXR102539.
- 6-Phospho-D-gluconate + Nicotinamide adenine dinucleotide phosphate => Carbon dioxide + Nicotinamide adenine dinucleotide phosphate - reduced + D-ribulose 5-phosphate(2-) in the cytosol. Phosphogluconate Dehydrogenase (EC 1.1.1.351, 1.1.1.44), encoded by 1213723.3.1462_18.peg. Rhea 10119; KEGG R01528; MetaNetX MNXR100389.
- D-ribulose 5-phosphate(2-) <=> D-xylulose 5-phosphate(2-) in the cytosol. Ribulose 5-Phosphate 3-Epimerase (EC 5.1.3.1), encoded by B459_RS13440. KEGG R01529; MetaNetX MNXR104083.
- alpha-D-Ribose 5-phosphate <=> D-ribulose 5-phosphate(2-) in the cytosol. Ribose-5-Phosphate Isomerase (EC 5.3.1.6), no gene assigned. MetaNetX MNXR104084.
- ATP + D-gluconate => 6-Phospho-D-gluconate + ADP + proton in the cytosol. gluconokinase (EC 2.7.1.12), encoded by B459_RS08315. Rhea 19436; KEGG R01737; MetaNetX MNXR100390.
- alpha-D-Ribose 1-phosphate <=> alpha-D-Ribose 5-phosphate in the cytosol. Phosphopentomutase (EC 5.4.2.-, 5.4.2.2, 5.4.2.7), encoded by B459_RS04420. MetaNetX MNXR103115.
- ATP + alpha-D-Ribose 5-phosphate <=> AMP + proton + 5-Phospho-alpha-D-ribose 1-diphosphate in the cytosol. Phosphoribosylpyrophosphate Synthetase (EC 2.7.6.1), encoded by B459_RS09900. MetaNetX MNXR103215.
- ATP + D-ribose => ADP + proton + alpha-D-Ribose 5-phosphate in the cytosol. Ribokinase (EC 2.7.1.15), encoded by B459_RS05055. MetaNetX MNXR103431.
- ATP + D-ribulose => ADP + proton + D-ribulose 5-phosphate(2-) in the cytosol. D-Ribulokinase (EC 2.7.1.47), encoded by B459_RS10225.
- ATP + L-Ribulose => ADP + proton + L-Ribulose 5-phosphate in the cytosol. L-ribulokinase (L-ribulose) (EC 2.7.1.16), encoded by B459_RS10225. MetaNetX MNXR5448.
- Nicotinamide adenine dinucleotide + xylitol <=> proton + Nicotinamide adenine dinucleotide - reduced + D-xylulose in the cytosol. Xylitol Dehydrogenase (D-Xyulose-Forming) (EC 1.1.1.9), encoded by B459_RS04995 or B459_RS04975. MetaNetX MNXR84426.

Subsystem: Pentose phosphate pathway